coenzyme B biosynthesis in an organism or community that the file does not name
Subsystem of GCA_014131695.1 (dienerlab/2026_strain_course), a genome-scale metabolic model of an organism or community that the file does not name. It holds 6 reactions and 1 gene.

1. Isocitrate:NAD+ oxidoreductase (decarboxylating) (rxn00505_c0), EC 1.1.1.87, 1.1.1.286
   NAD + Isocitrate → CO2 + 2-Oxoglutarate + NADH  (cytosol)
   Genes: CP036346_1_391

2. (1R,2S)-1-hydroxybutane-1,2,4-tricarboxylate:NAD+ oxidoreductase (decarboxylating) (rxn01419_c0), EC 1.1.1.87, 1.1.1.286
   NAD + Homoisocitrate → CO2 + NADH + 2-Oxoadipate  (cytosol)
   Genes: CP036346_1_391

3. (1R,2S)-1-hydroxybutane-1,2,4-tricarboxylate:NAD+ oxidoreductase (decarboxylating) (rxn03324_c0), EC 1.1.1.87, 1.1.1.286
   NAD + Homoisocitrate ⇌ H+ + NADH + Oxaloglutarate  (cytosol)
   Genes: CP036346_1_391

4. (1R,2S)-1-hydroxybutane-1,2,4-tricarboxylate:NAD+ oxidoreductase (decarboxylating) (rxn01420_c0), EC 1.1.1.87, 1.1.1.286
   H+ + Oxaloglutarate → CO2 + 2-Oxoadipate  (cytosol)
   Genes: CP036346_1_391

5. Isocitrate:NAD+ oxidoreductase (decarboxylating) (rxn15056_c0), EC 1.1.1.87, 1.1.1.286
   NAD + D-threo-Isocitric acid → CO2 + 2-Oxoglutarate + NADH  (cytosol)
   Genes: CP036346_1_391

6. Isocitrate:NAD+ oxidoreductase (decarboxylating) (rxn15057_c0), EC 1.1.1.87, 1.1.1.286
   NAD + D-erythro-Isocitric acid → CO2 + 2-Oxoglutarate + NADH  (cytosol)
   Genes: CP036346_1_391